A KEGG organism pathway
Organism: Novosphingobium sp. EMRT-2 (Prokaryotes > Bacteria > Alphaproteobacteria > Novosphingobium)
The steps and any description are KEGG's general ones. This genome's genes are matched to them by orthology.

[Reactions]
* Succinate + Quinone => Fumarate + Hydroquinone. Quinone + Succinate <=> Hydroquinone + Fumarate (R02164, EC 1.3.5.1). Catalysed by succinate dehydrogenase flavoprotein subunit: FA702_03725; succinate dehydrogenase iron-sulfur subunit: FA702_05295; succinate dehydrogenase cytochrome b subunit: sdhC (FA702_03735); succinate dehydrogenase membrane anchor subunit: sdhD (FA702_03730).
* Ubiquinone + NADH + H+ => Ubiquinol + NAD+. Ubiquinone + NADH + H+ + 4 H+ <=> Ubiquinol + NAD+ + 4 H+ (R11945, EC 7.1.1.2). Catalysed by NADH-quinone oxidoreductase subunit A: FA702_05215; NADH-quinone oxidoreductase subunit B: FA702_05210; NADH-quinone oxidoreductase subunit C: FA702_05205; NADH-quinone oxidoreductase subunit D: FA702_05200; NADH-quinone oxidoreductase subunit E: FA702_05190; NADH-quinone oxidoreductase subunit F: nuoF (FA702_05185); NADH-quinone oxidoreductase subunit G: FA702_05180; NADH-quinone oxidoreductase subunit H: nuoH (FA702_05175); NADH-quinone oxidoreductase subunit I: nuoI (FA702_05170); NADH-quinone oxidoreductase subunit J: FA702_05165; NADH-quinone oxidoreductase subunit K: nuoK (FA702_05160); NADH-quinone oxidoreductase subunit L: nuoL (FA702_05155); NADH-quinone oxidoreductase subunit M: FA702_05150; NADH-quinone oxidoreductase subunit N: nuoN (FA702_05145).

[Other genes on the map]
* FA702_20665: NAD(P)/FAD-dependent oxidoreductase [K03885; EC 1.6.5.9]
* petA (FA702_13975): ubiquinol-cytochrome c reductase iron-sulfur subunit [K00411; EC 7.1.1.8]
* FA702_13970: cytochrome b/b6 [K00412]
* FA702_13965: cytochrome c1 [K00413]
* FA702_14505: protoheme IX farnesyltransferase [K02257; EC 2.5.1.141]
* cyoD (FA702_04360): cytochrome o ubiquinol oxidase subunit IV [K02300]
* FA702_14515: cytochrome c oxidase subunit 3 [K02276; EC 7.1.1.9]
* ctaD (FA702_14495): cytochrome c oxidase subunit I [K02274; EC 7.1.1.9]
* coxB (FA702_14490): cytochrome c oxidase subunit II [K02275; EC 7.1.1.9]
* FA702_14510: cytochrome c oxidase assembly protein [K02258]
* FA702_09980: heme A synthase [K02259; EC 1.17.99.9]
* ccoN (FA702_16500): cytochrome-c oxidase, cbb3-type subunit I [K00404; EC 7.1.1.9]
* ccoN (FA702_22475): cytochrome-c oxidase, cbb3-type subunit I [K00404; EC 7.1.1.9]
* ccoO (FA702_16505): cytochrome-c oxidase, cbb3-type subunit II [K00405]
* ccoO (FA702_22470): cytochrome-c oxidase, cbb3-type subunit II [K00405]
* FA702_16510: cbb3-type cytochrome c oxidase subunit 3 [K00407]
* FA702_22465: cbb3-type cytochrome c oxidase subunit 3 [K00407]
* ccoP (FA702_16515): cytochrome-c oxidase, cbb3-type subunit III [K00406]
* ccoP (FA702_22460): cytochrome-c oxidase, cbb3-type subunit III [K00406]
* cyoC (FA702_04355): cytochrome o ubiquinol oxidase subunit III [K02299]
* cyoB (FA702_04350): cytochrome o ubiquinol oxidase subunit I [K02298; EC 7.1.1.3]
* cyoA (FA702_04345): ubiquinol oxidase subunit II [K02297; EC 7.1.1.3]
* FA702_08695: cytochrome bd-I ubiquinol oxidase subunit CydA [K00425; EC 7.1.1.7]
* cydB (FA702_08690): cytochrome d ubiquinol oxidase subunit II [K00426; EC 7.1.1.7]
* cydX (FA702_08685): cytochrome bd-I oxidase subunit CydX [K00424; EC 7.1.1.7]
* FA702_01635: c-type cytochrome [K08738]
* FA702_03815: cytochrome c family protein [K08738]
* FA702_11990: cytochrome c family protein [K08738]
* FA702_12270: c-type cytochrome [K08738]
* FA702_05655: F0F1 ATP synthase subunit alpha [K02111; EC 7.1.2.2, 7.2.2.1]
* atpD (FA702_05665): F0F1 ATP synthase subunit beta [K02112; EC 7.1.2.2, 7.2.2.1]
* FA702_05660: F0F1 ATP synthase subunit gamma [K02115]
* FA702_05650: F0F1 ATP synthase subunit delta [K02113]
* FA702_05670: ATP synthase F1 subunit epsilon [K02114]
* FA702_00825: F0F1 ATP synthase subunit A [K02108]
* FA702_00835: ATPase [K02109]
* FA702_00840: hypothetical protein [K02109]
* FA702_00830: F0F1 ATP synthase subunit C [K02110]
* FA702_10965: inorganic diphosphatase [K01507; EC 3.6.1.1]
* FA702_03910: RNA degradosome polyphosphate kinase [K00937; EC 2.7.4.1]
* ppk2 (FA702_08610): polyphosphate kinase 2 [K22468; EC 2.7.4.34]

Name of this pathway: Oxidative phosphorylation - Novosphingobium sp. EMRT-2
KEGG pathway nor00190
Class: Metabolism > Energy metabolism

[Modules complete in this genome]
* Cytochrome c oxidase, cbb3-type (M00156)
* Cytochrome bd ubiquinol oxidase (M00153)
* NADH:quinone oxidoreductase, prokaryotes (M00144)
* Succinate dehydrogenase, prokaryotes (M00149)
* Cytochrome bc1 complex respiratory unit (M00151)
* Cytochrome c oxidase, prokaryotes (M00155)
* Cytochrome o ubiquinol oxidase (M00417)
* F-type ATPase, prokaryotes and chloroplasts (M00157)
